Glycine, serine and threonine metabolism - Enterococcus faecalis OG1RF
KEGG pathway efi00260
Organism: Enterococcus faecalis OG1RF (Prokaryotes > Bacteria > Bacilli > Enterococcus)
Projected from a reference pathway through KEGG orthologs, so not all of it need apply to this organism.
Class: Metabolism > Amino acid metabolism

Serine is derived from 3-phospho-D-glycerate, an intermediate of glycolysis, and glycine is derived from serine. Threonine is an essential amino acid, which animals cannot synthesize. In bacteria and plants, threonine is derived from aspartate.

Threonine biosynthesis, aspartate => homoserine => threonine (module M00018, complete in this genome)
1. L-Aspartate => 4-Phospho-L-aspartate. ATP + L-Aspartate <=> ADP + 4-Phospho-L-aspartate (R00480, EC 2.7.2.4). Catalysed by aspartate kinase: lysC (OG1RF_10255).
2. 4-Phospho-L-aspartate => L-Aspartate 4-semialdehyde. L-Aspartate 4-semialdehyde + Orthophosphate + NADP+ <=> 4-Phospho-L-aspartate + NADPH + H+ (R02291, EC 1.2.1.11). Catalysed by aspartate-semialdehyde dehydrogenase: asd (OG1RF_10955).
3. L-Aspartate 4-semialdehyde <=> L-Homoserine. L-Homoserine + NAD+ <=> L-Aspartate 4-semialdehyde + NADH + H+ (R01773, EC 1.1.1.3). Catalysed by homoserine dehydrogenase: hom (OG1RF_11853). Alternatively: L-Homoserine + NADP+ <=> L-Aspartate 4-semialdehyde + NADPH + H+ (R01775, EC 1.1.1.3). Catalysed by homoserine dehydrogenase: hom.
4. L-Homoserine => O-Phospho-L-homoserine. ATP + L-Homoserine <=> ADP + O-Phospho-L-homoserine (R01771, EC 2.7.1.39). Catalysed by homoserine kinase: thrB (OG1RF_11851).
5. O-Phospho-L-homoserine => L-Threonine. O-Phospho-L-homoserine + H2O <=> L-Threonine + Orthophosphate (R01466, EC 4.2.3.1). Catalysed by threonine synthase: thrC (OG1RF_11852).

Further reactions
- Glycine <=> L-Serine. 5,10-Methylenetetrahydrofolate + Glycine + H2O <=> Tetrahydrofolate + L-Serine (R00945, EC 2.1.2.1). Catalysed by glycine hydroxymethyltransferase: glyA (OG1RF_11932).
- L-Serine => Pyruvate. L-Serine <=> Pyruvate + Ammonia (R00220, EC 4.3.1.17). Catalysed by L-serine dehydratase: sdaB (OG1RF_10093), sdaA (OG1RF_10094), sdaAB (OG1RF_12085), sdaAA (OG1RF_12086).
- Dihydrolipoylprotein => Lipoylprotein. Dihydrolipoylprotein + NAD+ <=> Lipoylprotein + NADH + H+ (R03815, EC 1.8.1.4). Catalysed by dihydrolipoyl dehydrogenase: lpd (OG1RF_11144), lpd2 (OG1RF_11373).
- D-Glycerate => 2-Phospho-D-glycerate. D-Glycerate + ATP <=> 2-Phospho-D-glycerate + ADP (R08572, EC 2.7.1.165). Catalysed by glycerate 2-kinase: glxK (OG1RF_12018).
- 2-Phospho-D-glycerate <=> 3-Phospho-D-glycerate (R01518, EC 5.4.2.11). Catalysed by 2,3-bisphosphoglycerate-dependent phosphoglycerate mutase: gpmA (OG1RF_10141).

Other genes on the map
- gcvH (OG1RF_11919): glycine cleavage system H protein [K02437]

Modules complete in this genome
- Threonine biosynthesis, aspartate => homoserine => threonine (M00018)
